One subsystem of reduced_model_ZeLa_P2_Bio145 (LewisLabUCSD/iCHO3K), a genome-scale metabolic model of an organism or community that the file does not name: 27 reactions and 28 genes.

1. Transport reaction
   chitobiose [extracellular space] → chitobiose [lysosome]

2. beta-N-acetylhexosaminidase, EC 3.2.1.52
   chitobiose + h2o → 2 n-acetyl-d-glucosamine  (lysosome)
   Genes: (Hexa and LOC100756663) or (Hexa and LOC100766960) or (Hexa and LOC100756951)

3. N-acetylgalactosamine kinase, EC 2.7.1.157, 2.7.1.162
   atp c10h12n5o13p3 + n-acetyl-d-galactosamine → proton + adp c10h12n5o10p2 + n-acetyl-d-galactosamine 1-phosphate  (cytosol)
   Genes: Galk2

4. UDP-N-acetylgalactosamine diphosphorylase, EC 2.7.7.83
   proton + Uridine 5'-triphosphate + n-acetyl-d-galactosamine 1-phosphate → diphosphate + udp-n-acetyl-d-galactosamine  (cytosol)
   Genes: Uap1 or Uap1l1

5. UDP-N-acetylglucosamine 4-epimerase, EC 5.1.3.2, 5.1.3.7
   udp-n-acetyl-d-glucosamine ⇌ udp-n-acetyl-d-galactosamine  (cytosol)
   Genes: Gale or LOC100759306

6. N-acetylgalactosamine kinase (ITP)
   itp c10h11n4o14p3 + n-acetyl-d-galactosamine → proton + idp c10h11n4o11p2 + n-acetyl-d-galactosamine 1-phosphate  (cytosol)
   Genes: Galk2

7. N-acetylglucosamine kinase, EC 2.7.1.59
   atp c10h12n5o13p3 + n-acetyl-d-glucosamine → proton + adp c10h12n5o10p2 + n-acetyl-d-glucosamine 6-phosphate  (cytosol)
   Genes: Nagk

8. phosphoacetylglucosamine mutase, EC 5.4.2.3
   n-acetyl-d-glucosamine 6-phosphate ⇌ n-acetyl-d-glucosamine 1-phosphate  (cytosol)
   Genes: Pgm3

9. UDP-N-acetylglucosamine diphosphorylase, EC 2.7.7.23
   proton + Uridine 5'-triphosphate + n-acetyl-d-glucosamine 1-phosphate → diphosphate + udp-n-acetyl-d-glucosamine  (cytosol)
   Genes: Uap1 or Uap1l1

10. UDP-N-acetyl-D-glucosamine 2-epimerase (Hydrolysis)
   h2o + udp-n-acetyl-d-glucosamine → proton + udp c9h11n2o12p2 + n-acetyl-d-mannosamine  (cytosol)
   Genes: Gne

11. N-Acetylneuraminate lyase (reversible)
   n-acetylneuraminate ⇌ pyruvate + n-acetyl-d-mannosamine  (cytosol)
   Genes: Npl

12. N-acetyl-D-mannosamine kinase, EC 2.7.1.60
   atp c10h12n5o13p3 + n-acetyl-d-mannosamine → proton + adp c10h12n5o10p2 + n-acetyl-d-mannosamine 6-phosphate  (cytosol)
   Genes: Gne or Nagk

13. N-Acetylneuraminate 9-phosphate pyruvate-lyase (pyruvate-phosphorylating), EC 2.5.1.57
   h2o + phosphoenolpyruvate + n-acetyl-d-mannosamine 6-phosphate → phosphate + n-acetylneuraminate 9-phosphate  (cytosol)
   Genes: Nans

14. N-Acetylneuraminate 9-phosphate phosphohydrolase, EC 3.1.3.29
   h2o + n-acetylneuraminate 9-phosphate → phosphate + n-acetylneuraminate  (cytosol)
   Genes: Nanp

15. CMP sialic acid synthase
   ctp c9h12n3o14p3 + n-acetylneuraminate → diphosphate + cmp-n-acetylneuraminate  (cytosol)
   Genes: Cmas

16. N-acetylglucosamine-6-phosphate deacetylase, EC 3.5.1.25
   h2o + n-acetyl-d-glucosamine 6-phosphate → acetate + d-glucosamine 6-phosphate  (cytosol)
   Genes: Amdhd2

17. N-acetylglucosamine-6-phosphate synthase
   acetyl-coa + d-glucosamine 6-phosphate → proton + coenzyme a + n-acetyl-d-glucosamine 6-phosphate  (cytosol)
   Genes: Gnpnat1

18. glucosamine-6-phosphate deaminase, EC 3.5.99.6
   h2o + d-glucosamine 6-phosphate → ammonium + d-fructose 6-phosphate  (cytosol)
   Genes: Gnpda2 or Gnpda1

19. glutamine-fructose-6-phosphate transaminase, EC 2.6.1.16
   l-glutamine + d-fructose 6-phosphate → l-glutamate(1-) + d-glucosamine 6-phosphate  (cytosol)
   Genes: Gfpt2

20. N-Acetylneuraminate 9-phosphate pyruvate-lyase (pyruvate-phosphorylating)
   h2o + phosphoenolpyruvate + d-mannose 6-phosphate → phosphate + 2-keto-3-deoxy-d-glycero-d-galactononic acid 9-phosphate  (cytosol)
   Genes: Nans

21. 2-keto-3deoxy-D-glycero-D-galactononic acid phosphohydrolase
   h2o + 2-keto-3-deoxy-d-glycero-d-galactononic acid 9-phosphate → phosphate + 2-keto-3-deoxy-d-glycero-d-galactononic acid  (cytosol)

22. CMP sialic acid synthase, nuclear, EC 2.7.7.43
   n-acetylneuraminate + ctp c9h12n3o14p3 → diphosphate + cmp-n-acetylneuraminate  (nucleus)
   Genes: Cmas

23. hexokinase (D-glucosamine:ATP), EC 2.7.1.1, 2.7.1.8
   atp c10h12n5o13p3 + d-glucosamine → proton + adp c10h12n5o10p2 + d-glucosamine 6-phosphate  (cytosol)
   Genes: Gck or Hk1 or Hk2 or Hk3 or Hkdc1

24. UDP-D-Glucuronate Carboxy-Lyase (UDP-D-Xylose-Forming)
   proton + udp-d-glucuronate → co2 + udp-d-xylose  (endoplasmic reticulum)
   Genes: Uxs1

25. Glycolysis / Glyconeogenesis EC:2.7.1.1
   itp c10h11n4o14p3 + d-glucosamine → proton + idp c10h11n4o11p2 + d-glucosamine 6-phosphate  (cytosol)
   Genes: Hk1 or Hk2 or Hk3

26. Glycolysis / Glyconeogenesis EC:2.7.1.1
   datp c10h12n5o12p3 + d-glucosamine → proton + dadp c10h12n5o9p2 + d-glucosamine 6-phosphate  (cytosol)
   Genes: Hk1 or Hk2 or Hk3

27. GDP-L-fucose:NADP+ 4-oxidoreductase (3,5-epimerizing) Fructose and mannose metabolism EC:1.1.1.271
   proton + nicotinamide adenine dinucleotide - reduced + gdp-4-dehydro-6-deoxy-d-mannose → nicotinamide adenine dinucleotide + gdp-l-fucose  (cytosol)
   Genes: Gfus

Subsystem: AMINOSUGAR METABOLISM